. (ModelSEED/MicrobiomeNotebooks), a genome-scale metabolic model of Butyricimonas virosa DSM 23226: subsystems with one or two reactions
The model file names no subsystems; reactions are grouped by the subsystem or pathway that their identifiers have in BiGG, VMH, KEGG or MetaCyc, so a group may be only a fragment of its pathway.

S-adenosyl-L-methionine cycle I
1. S-ribosylhomocysteine lyase (rxn05958_c0), EC 4.4.1.21
   S-Ribosylhomocysteine -> Homocysteine + 4-5-dihydroxy-2-3-pentanedione  (cytosol)
   Genes: DKBBKL_01220

Pentose and glucuronate interconversions
1. UDP-glucose:NAD+ 6-oxidoreductase (rxn00211_c0), EC 1.1.1.22
   H2O + 2 NAD + UDP-glucose <-> 2 NADH + 3 H+ + UDPglucuronate  (cytosol)
   Genes: DKBBKL_00530 or DKBBKL_03390
2. L-Arabitol:NADP+ 1-oxidoreductase (rxn01291_c0), EC 1.1.1.21
   NADP + L-Lyxitol <-> NADPH + H+ + L-Arabinose  (cytosol)
   Genes: DKBBKL_06775

glycerol-3-phosphate to cytochrome bo oxidase electron transfer
1. sn-glycerol 3-phosphate:ubiquinone-8 oxidoreductase (rxn08556_c0), EC 1.1.5.3, 1.1.99.5
   Glycerol-3-phosphate + Ubiquinone-8 -> Glycerone-phosphate + Ubiquinol-8  (cytosol)
   Genes: DKBBKL_10920 and DKBBKL_10930 and DKBBKL_10925
2. anaerobic glycerol-3-phosphate dehydrogenase (rxn08558_c0), EC 1.1.5.3, 1.1.99.5
   Glycerol-3-phosphate + 2-Demethylmenaquinone 8 -> Glycerone-phosphate + 2-Demethylmenaquinol 8  (cytosol)
   Genes: DKBBKL_10930 and DKBBKL_10925

superpathway of (Kdo)2-lipid A biosynthesis
1. D-arabinose-5-phosphate aldose-ketose-isomerase (rxn01117_c0), EC 5.3.1.13
   D-Arabinose5-phosphate <-> D-Ribulose5-phosphate  (cytosol)
   Genes: DKBBKL_11740

(aminomethyl)phosphonate degradation
1. diphosphate phosphohydrolase (rxn00001_c0), EC 3.6.1.1
   H2O + PPi -> 2 Phosphate + H+  (cytosol)
   Genes: DKBBKL_08490

Inositol phosphate metabolism
1. 1D-myo-Inositol 1-phosphate phosphohydrolase (rxn00881_c0), EC 3.1.3.25
   H2O + Inositol 1-phosphate -> Phosphate + L-Inositol  (cytosol)
   Genes: DKBBKL_19085
2. 1D-myo-Inositol 4-phosphate phosphohydrolase (rxn00882_c0), EC 3.1.3.25
   H2O + Inositol 4-phosphate -> Phosphate + L-Inositol  (cytosol)
   Genes: DKBBKL_19085

Caprolactam degradation
1. 6-Hydroxyhexanoate:NADP+ oxidoreductase (rxn03546_c0), EC 1.1.1.2
   NADP + 6-Hydroxyhexanoate <-> NADPH + H+ + 6-Oxohexanoate  (cytosol)
   Genes: DKBBKL_06775

L-lysine biosynthesis I
1. L-Aspartate-4-semialdehyde hydro-lyase (adding pyruvate and cyclizing) (rxn01644_c0), EC 4.2.1.52
   Pyruvate + L-Aspartate4-semialdehyde -> 2 H2O + H+ + Dihydrodipicolinate  (cytosol)
   Genes: DKBBKL_10680

glycerol degradation I
1. glycerol transport in/out via diffusion reversible (rxn05581_c0)
   Glycerol [cytosol] <-> Glycerol [extracellular]
   Genes: DKBBKL_06055

Carbon fixation in photosynthetic organisms
1. Sedoheptulose 1,7-bisphosphate D-glyceraldehyde-3-phosphate-lyase (rxn01334_c0), EC 4.1.2.-, 4.1.2.13
   Sedoheptulose 1,7-bisphosphate <-> Glycerone-phosphate + D-Erythrose4-phosphate  (cytosol)
   Genes: DKBBKL_03760 or DKBBKL_00290
2. D-Fructose 6-phosphate:D-glyceraldehyde-3-phosphate glycolaldehyde transferase (rxn00785_c0), EC 2.2.1.1
   D-fructose-6-phosphate + Glyceraldehyde3-phosphate <-> D-Xylulose5-phosphate + D-Erythrose4-phosphate  (cytosol)
   Genes: DKBBKL_14510 or DKBBKL_14515 or DKBBKL_16555 or DKBBKL_14515 or DKBBKL_14510

Aminobenzoate degradation
1. Acylamide aminohydrolase (rxn03869_c0), EC 3.5.1.4
   H2O + Benzamide -> NH3 + Benzoate  (cytosol)
   Genes: DKBBKL_18060
2. 4-Nitrophenyl phosphate phosphohydrolase (rxn02166_c0), EC 3.1.3.1, 3.1.3.2, 3.1.3.41
   H2O + 4-Nitrophenyl phosphate -> Phosphate + PNP  (cytosol)
   Genes: DKBBKL_00510 or DKBBKL_09610

superoxide radicals degradation
1. Superoxide:superoxide oxidoreductase (rxn00206_c0), EC 1.15.1.1
   O2 + H2O2 -> 2 H+ + 2 O2-  (cytosol)
   Genes: DKBBKL_16750 or DKBBKL_18275

Nitrogen metabolism
1. ammonia:NAD+ oxidoreductase (rxn00109_c0), EC 1.7.1.10, 1.7.99.1
   H2O + NAD + NH3 <-> NADH + 2 H+ + Hydroxylamine  (cytosol)
   Genes: DKBBKL_00115
2. carbamate hydro-lyase (rxn05064_c0), EC 3.5.1.110, 4.2.1.104
   2 H+ + Carbamate -> CO2 + NH3  (cytosol)

rubber biosynthesis
1. Farnesyl diphosphate:Isopentenyl diphosphate farnesyl cistransferase (rxn03843_c0), EC 2.5.1.-
   Isopentenyldiphosphate + Farnesyldiphosphate -> PPi + H+ + trans,trans,cis-Geranylgeranyl diphosphate  (cytosol)
   Genes: DKBBKL_11690

Lipid A-core biosynthesis (E. coli K-12)
1. heptosyltransferase II (LPS core synthesis) (rxn08711_c0), EC 2.-.-.-
   ADP-L-glycero-D-manno-heptose + heptosyl-kdo2-lipidA <-> ADP + heptosyl-heptosyl-kdo2-lipidA  (cytosol)
   Genes: DKBBKL_01660 or DKBBKL_10300 or DKBBKL_01660 or DKBBKL_10300

Glutathione metabolism
1. L-cysteinylglycine dipeptidase (rxn00650_c0), EC 3.4.11.1, 3.4.11.2, 3.4.11.23
   H2O + Cys-Gly <-> Glycine + L-Cysteine  (cytosol)
   Genes: DKBBKL_17020 or DKBBKL_19845
2. Glutathione:hydrogen-peroxide oxidoreductase (rxn00205_c0), EC 1.11.1.9
   H2O2 + 2 GSH -> 2 H2O + Oxidized glutathione  (cytosol)
   Genes: DKBBKL_02605

heterolactic fermentation
1. rxn11040 (rxn11040_c0), EC 1.1.1.343, 1.1.1.44
   NAD + 6-Phospho-D-gluconate -> NADH + CO2 + D-Ribulose5-phosphate  (cytosol)
   Genes: DKBBKL_10205

Tyrosine metabolism
1. 4-fumarylacetoacetate fumarylhydrolase (rxn00993_c0), EC 3.7.1.2
   H+ + Fumarate + Acetoacetate <-> H2O + Fumarylacetoacetate  (cytosol)
   Genes: DKBBKL_19855
2. L-tyrosine carboxy-lyase (tyramine-forming) (rxn00529_c0), EC 4.1.1.25, 4.1.1.28
   H+ + L-Tyrosine -> Tyramine + CO2  (cytosol)

D-Alanine metabolism
1. alanine racemase (rxn00283_c0), EC 5.1.1.1
   L-Alanine <-> D-Alanine  (cytosol)
   Genes: DKBBKL_01815
2. D-AlanineD-Alanine ligase (ADP-forming) (rxn00851_c0), EC 6.3.2.4
   ATP + 2 D-Alanine -> ADP + Phosphate + H+ + Ala-Ala  (cytosol)
   Genes: DKBBKL_02005

aerobic respiration I (cytochrome c)
1. dihydronicotinamide adenine dinucleotide-coenzyme Q reductase (rxn08975_c0), EC 1.6.5.2, 1.6.5.3, 1.6.5.9
   NADH + H+ + Ubiquinone-8 -> NAD + Ubiquinol-8  (cytosol)
   Genes: DKBBKL_14760
2. fumarate reductase complex (i.e. FRD, involved in anaerobic respiration, repressed in aerobic respiration) (rxn09272_c0), EC 1.3.5.1, 1.3.99.1
   Succinate + Ubiquinone-8 -> Fumarate + Ubiquinol-8  (cytosol)
   Genes: DKBBKL_10505 and DKBBKL_10505 and DKBBKL_10510 and DKBBKL_10510 and DKBBKL_10515

Synthesis and degradation of ketone bodies
1. (R)-3-Hydroxybutanoate:NAD+ oxidoreductase (rxn00992_c0), EC 1.1.1.30
   NAD + (R)-3-Hydroxybutanoate <-> NADH + H+ + Acetoacetate  (cytosol)
   Genes: DKBBKL_01410

Sulfur metabolism
1. adenosine 3',5'-bisphosphate,sulfite:oxidized-thioredoxin oxidoreductase (3'-phosphoadenosine-5'-phosphosulfate -forming) (rxn05239_c0), EC 1.8.4.8
   3-phosphoadenylylsulfate + trdrd -> Adenosine 3-5-bisphosphate + H+ + Sulfite + trdox  (cytosol)
   Genes: DKBBKL_01125 or DKBBKL_01290 or DKBBKL_02200 or DKBBKL_02640 or DKBBKL_04390 or DKBBKL_05200 or DKBBKL_07290 or DKBBKL_08005 or DKBBKL_09895 or DKBBKL_10140 or DKBBKL_11615 or DKBBKL_14755 or DKBBKL_19000

enterobacterial common antigen biosynthesis
1. UDP-N-acetyl-D-glucosamine:undecaprenyl-phosphate N-acetyl-D-glucosamine phosphotransferase (rxn08040_c0), EC 2.7.8.33
   UDP-N-acetylglucosamine + Undecaprenylphosphate <-> UMP + Undecaprenyl diphospho N-acetyl-glucosamine  (cytosol)
   Genes: DKBBKL_19755 or DKBBKL_19920
2. dTDP-4-amino-4,6-dideoxy-D-galactose:2-oxoglutarate aminotransferase (rxn03066_c0), EC 2.6.1.-, 2.6.1.33, 2.6.1.59
   2-Oxoglutarate + dTDP-4-amino-4,6-dideoxy-D-galactose <-> L-Glutamate + dTDP-4-oxo-6-deoxy-D-glucose  (cytosol)
   Genes: DKBBKL_03330 or DKBBKL_06715 or DKBBKL_07260

hydrogen oxidation III (anaerobic, NADP)
1. hydrogen:NADP+ oxidoreductase (rxn07200_c0), EC 1.12.1.3
   NADP + H2 -> NADPH + H+  (cytosol)
   Genes: DKBBKL_19575 and DKBBKL_19560

Glycerolipid metabolism
1. ATP:glycerol 3-phosphotransferase (rxn00615_c0), EC 2.7.1.30
   ATP + Glycerol -> ADP + H+ + Glycerol-3-phosphate  (cytosol)
   Genes: DKBBKL_06060
2. D-Glyceraldehyde:NAD+ oxidoreductase (rxn01286_c0), EC 1.2.1.3
   H2O + NAD + D-Glyceraldehyde -> NADH + 2 H+ + Glycerate  (cytosol)
   Genes: DKBBKL_14360

pyruvate to cytochrome bo oxidase electron transfer
1. pyruvic (cytochrome b1) dehydrogenase (rxn09167_c0), EC 1.2.2.2, 1.2.5.1
   H2O + Pyruvate + Ubiquinone-8 -> CO2 + Acetate + Ubiquinol-8  (cytosol)
   Genes: DKBBKL_00280

long-chain fatty acid activation
1. acyl-coenzyme A ligase (rxn09449_c0), EC 6.2.1.3
   ATP + CoA + ocdca -> PPi + AMP + H+ + strcoa  (cytosol)
   Genes: DKBBKL_09215 or DKBBKL_13115 or DKBBKL_13125 or DKBBKL_19850
2. acyl-coenzyme A ligase (rxn05736_c0), EC 6.2.1.3
   ATP + CoA + Myristic acid -> PPi + AMP + H+ + Myristoyl-CoA  (cytosol)
   Genes: DKBBKL_09215 or DKBBKL_13115 or DKBBKL_13125 or DKBBKL_19850

Carbon fixation pathways in prokaryotes
1. Succinate:(acceptor) oxidoreductase (rxn00288_c0), EC 1.3.99.1
   FAD + Succinate + H+ -> Fumarate + FADH2  (cytosol)
   Genes: DKBBKL_10510 and DKBBKL_10505

Styrene degradation
1. AMID5 (rxn03839_c0), EC 3.5.1.4
   H2O + Acrylamide -> NH3 + Acrylate  (cytosol)
   Genes: DKBBKL_18060

9-decynoate biosynthesis
1. acyl-[acyl-carrier-protein] synthetase  (n-C10:0) (rxn08021_c0), EC 6.2.1.20
   ATP + Decanoate + ACP -> PPi + AMP + H+ + Decanoyl-ACP  (cytosol)
   Genes: DKBBKL_03900 or DKBBKL_05240 or DKBBKL_06670

sedoheptulose bisphosphate bypass
1. ATP:Sedoheptulose 7-phosphate 1-phosphotransferase (rxn01343_c0), EC 2.7.1.11
   ATP + Sedoheptulose7-phosphate -> ADP + H+ + Sedoheptulose 1,7-bisphosphate  (cytosol)
   Genes: DKBBKL_10760 or DKBBKL_12210

pentose phosphate pathway (oxidative branch) I
1. D-glucose-6-phosphate:NADP+ 1-oxidoreductase (rxn00604_c0), EC 1.1.1.363, 1.1.1.49
   NADP + D-glucose-6-phosphate -> NADPH + H+ + 6-phospho-D-glucono-1-5-lactone  (cytosol)
   Genes: DKBBKL_10210

lactate biosynthesis (archaea)
1. RXN-8075 (rxn24594_c0)
   Glyceraldehyde3-phosphate -> Phosphate + enolaldehyde  (cytosol)
   Genes: DKBBKL_14445

thiazole biosynthesis II (aerobic bacteria)
1. thiazole synthase (rxn27289_c0), EC 2.8.1.10
   1-deoxy-D-xylulose5-phosphate + Iminoglycine + C-terminal Gly-NH-CH(2)-C(O)SH residue -> 2 H2O + H+ + (2R,5Z)-4-methyl-5-[2-(phosphonatooxy)ethylidene]-2,5-dihydro-1,3-thiazole-2-carboxylate + C-terminal Gly-Gly residue  (cytosol)
   Genes: DKBBKL_15430
2. ATP:[ThiS] adenylyltransferase (rxn25839_c0), EC 2.7.7.73, 2.7.7.M15
   ATP + C-terminal Gly-Gly residue -> PPi + Adenylated-ThiS-Proteins  (cytosol)
   Genes: DKBBKL_15415

pyruvate fermentation to acetate and lactate I
1. pyruvate:NAD+ 2-oxidoreductase (CoA-acetylating) (rxn00154_c0), EC 1.2.1.-, 1.2.1.M10, 1.2.4.1
   NAD + CoA + Pyruvate <-> NADH + CO2 + Acetyl-CoA  (cytosol)
   Genes: DKBBKL_10445

S-methyl-5'-thioadenosine degradation III
1. S-methyl-5'-thioadenosine amidohydrolase (rxn16503_c0), EC 3.5.4.31
   H2O + H+ + 5-Methylthioadenosine <-> NH3 + 5'-Deoxy-5'-methylthioinosine  (cytosol)
   Genes: DKBBKL_06840 or DKBBKL_06840

coenzyme B/coenzyme M regeneration III (coenzyme F420-dependent)
1. [c0] (rxn43076_c0), EC 1.8.98.4
   CoM-S-S-CoB + 2 Reduced-Factor-F420 + 2 Oxidizedferredoxin -> 4 H+ + CoM + HTP + 2 Oxidized-Factor-F420 + 2 Reducedferredoxin  (cytosol)
   Genes: DKBBKL_20030 and DKBBKL_20035 and DKBBKL_20025

ATP biosynthesis
1. F(1)-ATPase (rxn08173_c0), EC 3.6.3.14, 7.1.2.2
   ADP [cytosol] + Phosphate [cytosol] + 4 H+ [extracellular] <-> H2O [cytosol] + ATP [cytosol] + 3 H+ [cytosol]
   Genes: DKBBKL_09495 or DKBBKL_09525 or DKBBKL_09520 or DKBBKL_09490 or DKBBKL_09500 or DKBBKL_09505 or DKBBKL_09515

superpathway of fucose and rhamnose degradation
1. RXN0-5306 (rxn26307_c0), EC 5.1.3.-, 5.1.3.32
   alpha-L-Rhamnose <-> beta-L-Rhamnose  (cytosol)
   Genes: DKBBKL_06700
2. RXN0-5298 (rxn26305_c0), EC 5.1.3.-, 5.1.3.29
   6-deoxy-alpha-L-galactopyranose <-> 6-deoxy-beta-L-galactopyranose  (cytosol)
   Genes: DKBBKL_06700

thiamine diphosphate biosynthesis I (E. coli)
1. thiamin phosphate synthase (rxn23043_c0), EC 2.5.1.3
   2 H+ + 4-Amino-2-methyl-5-diphosphomethylpyrimidine + (2R,5Z)-4-methyl-5-[2-(phosphonatooxy)ethylidene]-2,5-dihydro-1,3-thiazole-2-carboxylate -> CO2 + PPi + Thiamine phosphate  (cytosol)
   Genes: DKBBKL_17095

biotin biosynthesis II
1. L-lysine:8-amino-7-oxononanoate aminotransferase (rxn40439_c0), EC 2.6.1.105
   L-Lysine + 8-Amino-7-oxononanoate <-> 7-8-Diaminononanoate + Allysine  (cytosol)
   Genes: DKBBKL_16195

thiazole biosynthesis I (facultative anaerobic bacteria)
1. [c0] (rxn42709_c0), EC 4.1.99.19
   NADPH + S-Adenosyl-L-methionine + L-Tyrosine -> NADP + L-Methionine + p-Cresol + 5'-Deoxyadenosine + Iminoglycine  (cytosol)
   Genes: DKBBKL_15425

methylerythritol phosphate pathway I
1. [c0] (rxn43581_c0), EC 1.17.7.3
   H2O + 1-Hydroxy-2-methyl-2-butenyl 4-diphosphate + Oxidized-flavodoxins <-> 2 H+ + 2-C-methyl-D-erythritol2-4-cyclodiphosphate + Reduced-flavodoxins  (cytosol)
   Genes: DKBBKL_09220

lipoate biosynthesis and incorporation III (Bacillus)
1. octanoyl:GcvH transferase (rxn23336_c0), EC 2.3.1.181
   Octanoyl-ACP + Gcv-H <-> H+ + ACP + N(6)-octanoyl-L-lysine residue  (cytosol)
   Genes: DKBBKL_17240

Entner-Doudoroff pathway III (semi-phosphorylative)
1. RXN-3443 (rxn23850_c0), EC 1.2.1.3
   H2O + NAD + Glyceraldehyde3-phosphate -> NADH + 2 H+ + 3-Phosphoglycerate  (cytosol)
   Genes: DKBBKL_14360

coenzyme M biosynthesis II
1. sulfite:O-phospho-L-serine sulfotransferase (phosphate-hydrolysing, L-cysteate-forming) (rxn16371_c0), EC 2.5.1.76
   Sulfite + phosphoserine -> Phosphate + L-Cysteate  (cytosol)
   Genes: DKBBKL_18710

thioredoxin pathway
1. NADPH-thioredoxin reductase (rxn27318_c0), EC 1.8.1.9
   NADP + Red-Thioredoxin <-> NADPH + H+ + Ox-Thioredoxin  (cytosol)
   Genes: DKBBKL_00050

glycogen degradation I
1. maltodextrin phosphorylase (rxn26127_c0), EC 2.4.1.1
   Phosphate + Maltotetraose <-> Glucose-1-phosphate + Amylotriose  (cytosol)
   Genes: DKBBKL_13555

thiazole component of thiamine diphosphate biosynthesis I
1. cysteine:[ThiI sulfur-carrier protein]-L-cysteine sulfurtransferase desulfurase (rxn45692_c0)
   L-Cysteine + Sulfur-Carrier-Proteins-ThiI -> L-Alanine + C15812  (cytosol)
   Genes: DKBBKL_11320 and DKBBKL_03170

tetrahydromethanopterin biosynthesis
1. [c0] (rxn46469_c0), EC 4.3.2.-
   4-(beta-D-ribofuranosyl)-N-succinylaminobenzene 5'-phosphate <-> Fumarate + (1S)-1-(4-aminophenyl)-1,4-anhydro-5-O-phosphonato-D-ribitol  (cytosol)
   Genes: DKBBKL_15520

phosphopantothenate biosynthesis III (archaebacteria)
1. [c0] (rxn46480_c0), EC 2.1.2.11
   H2O + 3-Methyl-2-oxobutanoate + 5,10-Methylenetetrahydromethanopterin <-> 2-Dehydropantoate + H4MPT  (cytosol)
   Genes: DKBBKL_14125

aminopropanol phosphate biosynthesis II
1. L-2-amino-3-oxobutanoate decarboxylation (spontaneous) (rxn02666_c0)
   H+ + L-2-Amino-acetoacetate -> CO2 + Aminoacetone  (cytosol)

L-lysine degradation VII
1. RXN-8243 (rxn24718_c0)
   H2O2 + 2-Oxo-6-aminocaproate -> H2O + CO2 + 5-Aminopentanoate  (cytosol)

coenzyme M biosynthesis I
1. sulfomethyl thiazolidine synthase (rxn10603_c0)
   Sulfoacetaldehyde + L-Cysteine -> 2-(sulfomethyl)thiazolidine-4-carboxylic acid + H2O  (cytosol)
2. coenzyme M synthase (rxn10479_c0)
   sulfoethylcysteine + H2O -> NH3 + Pyruvate + CoM  (cytosol)

L-isoleucine degradation I
1. (S)-3-methyl-2-oxopentanoate:NAD+ 2-oxidoreductase (CoA-methylbutanoylating) (rxn02269_c0), EC 1.2.1.-, 1.2.1.25
   NADH + CO2 + 2-Methylbutyryl-CoA -> 3MOP + NAD + CoA  (cytosol)

archaetidylinositol biosynthesis
1. rxn44994_c0, EC 2.7.8.39
   Inositol 3-phosphate + 5'-O-[({[(2S)-2,3-bis{[(3R,7R,11R)-3,7,11,15-tetramethylhexadecyl]oxy}propoxy]phosphinato}oxy)phosphinato]cytidine -> CMP + H+ + (2S)-2,3-bis{[(3R,7R,11R)-3,7,11,15-tetramethylhexadecyl]oxy}propyl (1S,2R,3S,4S,5R,6R)-2,3,4,6-tetrahydroxy-5-(phosphonatooxy)cyclohexyl phosphate  (cytosol)
2. rxn47256_c0
   H2O + (2S)-2,3-bis{[(3R,7R,11R)-3,7,11,15-tetramethylhexadecyl]oxy}propyl (1S,2R,3S,4S,5R,6R)-2,3,4,6-tetrahydroxy-5-(phosphonatooxy)cyclohexyl phosphate -> Phosphate + 2,3-O-diphytanyl-sn-glycero-1-phospho-myo-inositol  (cytosol)